Methionine and cysteine metabolism in Actinomyces georgiae DSM 6843
Subsystem of AGORA 1.03 Actinomyces georgiae DSM 6843, a genome-scale metabolic model of Actinomyces georgiae DSM 6843. It holds 15 reactions and 10 genes.

1. Methyltransferase
   5 Methyltetrahydropteroyltri L glutamate + S-Adenosyl-L-homocysteine + H+ <=> S-Adenosyl-L-methionine + Tetrahydropteroyltri L glutamate  (cytosol)
   Genes: g.207006.CDS.76

2. S-adenosylhomocysteine nucleosidase reversible, EC 3.2.2.9
   S-Adenosyl-L-homocysteine + H2O <=> Adenine + S-Ribosyl-L-homocysteine  (cytosol)
   Genes: g.207006.CDS.1685 and g.207006.CDS.1685

3. ribosylhomocysteinase
   H2O + S-Ribosyl-L-homocysteine => L-homocysteine + D-ribose  (cytosol)

4. 5-MethyltetrahydrofolateL-homocysteine S-methyltransferase
   5-Methyltetrahydrofolate + L-homocysteine <=> H+ + L-methionine + 5,6,7,8-Tetrahydrofolate  (cytosol)
   Genes: unknown gene

5. Methionine Adenosyltransferase, EC 2.5.1.6
   ATP + H2O + L-methionine => S-Adenosyl-L-methionine + phosphate + Diphosphate  (cytosol)
   Genes: g.207006.CDS.1096

6. 5 methyltetrahydropteroyltriglutamate homocysteine S methyltransferase
   5 Methyltetrahydropteroyltri L glutamate + L-homocysteine => L-methionine + Tetrahydropteroyltri L glutamate  (cytosol)
   Genes: g.207006.CDS.76

7. S-ribosylhomocysteine cleavage enzyme, EC 4.4.1.21
   S-Ribosyl-L-homocysteine => 4,5-dihydroxy-2,3-pentanedione + L-homocysteine  (cytosol)
   Genes: g.207006.CDS.632

8. Cystathionine G-Lyase, EC 4.4.1.1
   L-cystathionine + H2O => 2-Oxobutanoate + L-cysteine + Ammonium  (cytosol)
   Genes: g.207006.CDS.2090

9. Cysteine Desulfhydrase, EC 4.4.1.1, 4.4.1.28, 4.4.1.8
   L-cysteine + H2O => Hydrogen sulfide + Ammonium + pyruvate  (cytosol)
   Genes: g.207006.CDS.2090

10. cysteine synthase, EC 2.5.1.47, 2.5.1.65
   O-Acetyl-L-serine + Hydrogen sulfide => acetate + L-cysteine + H+  (cytosol)
   Genes: g.207006.CDS.187

11. cysteine synthase (Thiosulfate)
   O-Acetyl-L-serine + Reduced thioredoxin + thiosulfate(2-) <=> acetate + L-cysteine + H+ + Sulfite + Oxidized thioredoxin  (cytosol)
   Genes: g.207006.CDS.187

12. homoserine O-trans-acetylase, EC 2.3.1.31
   Acetyl-CoA + L-homoserine <=> O-Acetyl-L-homoserine + CoA  (cytosol)
   Genes: g.207006.CDS.1324

13. 3-Mercaptolactate:NAD+ Oxidoreductase
   3-Mercaptolactate + NAD+ <=> H+ + 3-mercaptopyruvate + NADH  (cytosol)
   Genes: g.207006.CDS.1781

14. Serine acetyltransferase (EC 2.3.1.30)
   Acetyl-CoA + L-serine => O-Acetyl-L-serine + CoA  (cytosol)
   Genes: g.207006.CDS.154

15. L-Serine Ammonia-Lyase Ec:4.3.1.17
   L-serine => Ammonium + pyruvate  (cytosol)
   Genes: g.207006.CDS.1826

Genes: g.207006.CDS.76, g.207006.CDS.1685, g.207006.CDS.2090, g.207006.CDS.187, g.207006.CDS.1324, g.207006.CDS.1781, g.207006.CDS.1096, g.207006.CDS.632, g.207006.CDS.154, g.207006.CDS.1826